Cardiolipin Biosynthesis CL(18:1(9Z)/18:2(9Z,12Z)/18:2(9Z,12Z)/20:4(8Z,11Z,14Z,17Z)) (SMP0084874, PW085892)

Organism: Caenorhabditis elegans
Category: Metabolite Pathway / Metabolic

Summary:
Cardiolipin (CL) is an important component of the inner mitochondrial membrane where it constitutes about 20% of the total lipid composition. It is essential for the optimal function of numerous enzymes that are involved in mitochondrial energy metabolism (Wikipedia). Cardiolipin biosynthesis occurs mainly in the mitochondria, but there also exists an alternative synthesis route for CDP-diacylglycerol that takes place in the endoplasmic reticulum. This second route may supplement this pathway. All membrane-localized enzymes are coloured dark green in the image. First, dihydroxyacetone phosphate (or glycerone phosphate) from glycolysis is used by the cytosolic enzyme glycerol-3-phosphate dehydrogenase [NAD(+)] to synthesize sn-glycerol 3-phosphate. Second, the mitochondrial outer membrane enzyme glycerol-3-phosphate acyltransferase esterifies an acyl-group to the sn-1 position of sn-glycerol 3-phosphate to form 1-acyl-sn-glycerol 3-phosphate (lysophosphatidic acid or LPA). Third, the enzyme 1-acyl-sn-glycerol-3-phosphate acyltransferase converts LPA into phosphatidic acid (PA or 1,2-diacyl-sn-glycerol 3-phosphate) by esterifying an acyl-group to the sn-2 position of the glycerol backbone. PA is then transferred to the inner mitochondrial membrane to continue cardiolipin synthesis. Fourth, magnesium-dependent phosphatidate cytidylyltransferase catalyzes the conversion of PA into CDP-diacylglycerol. Fifth, CDP-diacylglycerol--glycerol-3-phosphate 3-phosphatidyltransferase synthesizes phosphatidylglycerophosphate (PGP). Sixth, phosphatidylglycerophosphatase and protein-tyrosine phosphatase dephosphorylates PGP to form phosphatidylglycerol (PG). Last, cardiolipin synthase catalyzes the synthesis of cardiolipin by transferring a phosphatidyl group from a second CDP-diacylglycerol to PG.

Reactions and transport:
1. NADH + Dihydroxyacetone phosphate + Hydrogen Ion => NAD + Glycerol 3-phosphate; catalysed by Glycerol-3-phosphate dehydrogenase [NAD(+)], cytoplasmic (gpdh-2)
2. Oleoyl-CoA + Glycerol 3-phosphate => Coenzyme A + LPA(18:1(9Z)/0:0); catalysed by Probable glycerol-3-phosphate acyltransferase, mitochondrial (acl-6)
3. Linoleoyl-CoA + LPA(18:1(9Z)/0:0) => Coenzyme A + PA(18:1(9Z)/18:2(9Z,12Z)); catalysed by Putative 1-acyl-sn-glycerol-3-phosphate acyltransferase acl-1 (acl-1)
4. Transport: PA(18:1(9Z)/18:2(9Z,12Z)) [Mitochondrial Outer Membrane] => PA(18:1(9Z)/18:2(9Z,12Z)) [Mitochondrial Inner Membrane]
5. Cytidine triphosphate + PA(18:1(9Z)/18:2(9Z,12Z)) => CDP-DG(18:1(9Z)/18:2(9Z,12Z)) + Pyrophosphate; catalysed by Phosphatidate cytidylyltransferase (cdgs-1); EC 2.7.7.41
6. CDP-DG(18:1(9Z)/18:2(9Z,12Z)) + Glycerol 3-phosphate => Cytidine monophosphate + PGP(18:1(9Z)/18:2(9Z,12Z)); catalysed by CDP-diacylglycerol--glycerol-3-phosphate 3-phosphatidyltransferase (pgs-1); EC 2.7.8.5
7. Water + PGP(18:1(9Z)/18:2(9Z,12Z)) => PG(18:1(9Z)/18:2(9Z,12Z)) + Phosphate; catalysed by Uncharacterized protein (F13D11.3)
8. PG(18:1(9Z)/18:2(9Z,12Z)) + CDP-DG(18:2(9Z,12Z)/20:4(8Z,11Z,14Z,17Z)) => Cytidine monophosphate + CL(18:1(9Z)/18:2(9Z,12Z)/18:2(9Z,12Z)/20:4(8Z,11Z,14Z,17Z)); catalysed by Probable cardiolipin synthase (CMP-forming) (crls-1)

Linked pathways:
Glycolysis via Dihydroxyacetone phosphate

Proteins:
Probable glycerol-3-phosphate dehydrogenase 2 (gpdh-2, P34517); Probable cardiolipin synthase (CMP-forming) (crls-1, O01916); Uncharacterized protein (F13D11.3, Q19388); CDP-diacylglycerol--glycerol-3-phosphate 3-phosphatidyltransferase (pgs-1, Q9BL79); Phosphatidate cytidylyltransferase (cdgs-1, P53439); Putative 1-acyl-sn-glycerol-3-phosphate acyltransferase acl-1 (acl-1, Q93841); Probable glycerol-3-phosphate acyltransferase, mitochondrial (acl-6, Q22949)

Metabolites:
CDP-DG(18:1(9Z)/18:2(9Z,12Z)); CDP-DG(18:2(9Z,12Z)/20:4(8Z,11Z,14Z,17Z)); CL(18:1(9Z)/18:2(9Z,12Z)/18:2(9Z,12Z)/20:4(8Z,11Z,14Z,17Z)); Coenzyme A; Cytidine monophosphate; Cytidine triphosphate; Dihydroxyacetone phosphate; Glycerol 3-phosphate; Hydrogen Ion; LPA(18:1(9Z)/0:0); Linoleoyl-CoA; NAD; NADH; Oleoyl-CoA; PA(18:1(9Z)/18:2(9Z,12Z)); PG(18:1(9Z)/18:2(9Z,12Z)); PGP(18:1(9Z)/18:2(9Z,12Z)); Phosphate; Pyrophosphate; Water

References:
PMID 22409430, PMID 28978773, PMID 26121959, PMID 7906398, PMID 9851916, PMID 24449268